Glycolysis / Gluconeogenesis - Nitratidesulfovibrio vulgaris DP4
KEGG pathway dvl00010
Organism: Nitratidesulfovibrio vulgaris DP4 (Prokaryotes > Bacteria > Thermodesulfobacteriota > Nitratidesulfovibrio)
Derived from the reference map by orthology, which does not show that the pathway is active here.
Class: Metabolism > Carbohydrate metabolism

Glycolysis is the process of converting glucose into pyruvate and generating small amounts of ATP (energy) and NADH (reducing power). It is a central pathway that produces important precursor metabolites: six-carbon compounds of glucose-6P and fructose-6P and three-carbon compounds of glycerone-P, glyceraldehyde-3P, glycerate-3P, phosphoenolpyruvate, and pyruvate. Acetyl-CoA, another important precursor metabolite, is produced by oxidative decarboxylation of pyruvate. When the enzyme genes of this pathway are examined in completely sequenced genomes, the reaction steps of three-carbon compounds from glycerone-P to pyruvate form a conserved core module, which is found in almost all organisms and which sometimes contains operon structures in bacterial genomes. Gluconeogenesis is a synthesis pathway of glucose from noncarbohydrate precursors. It is essentially a reversal of glycolysis with minor variations of alternative paths.

Glycolysis (Embden-Meyerhof pathway), glucose => pyruvate (module M00001, complete in this genome):
Step 1: alpha-D-Glucose => alpha-D-Glucose 6-phosphate. ATP + alpha-D-Glucose <=> ADP + alpha-D-Glucose 6-phosphate (R01786, EC 2.7.1.2). Catalysed by glucokinase: Dvul_1958.
Step 2: alpha-D-Glucose 6-phosphate <=> D-Fructose 6-phosphate (R13199, EC 5.3.1.9). Catalysed by glucose-6-phosphate isomerase: Dvul_0166.
Step 3: D-Fructose 6-phosphate => D-Fructose 1,6-bisphosphate. ATP + D-Fructose 6-phosphate <=> ADP + D-Fructose 1,6-bisphosphate (R00756, EC 2.7.1.11). Catalysed by 6-phosphofructokinase 1: Dvul_1167.
Step 4: D-Fructose 1,6-bisphosphate <=> Glycerone phosphate + D-Glyceraldehyde 3-phosphate (R01068, EC 4.1.2.13). Catalysed by fructose-bisphosphate aldolase, class II: Dvul_1089; fructose-bisphosphate aldolase / 2-amino-3,7-dideoxy-D-threo-hept-6-ulosonate synthase: Dvul_2477.
Step 5: Glycerone phosphate <=> D-Glyceraldehyde 3-phosphate. D-Glyceraldehyde 3-phosphate <=> Glycerone phosphate (R01015, EC 5.3.1.1). Catalysed by triosephosphate isomerase (TIM): Dvul_1410.
Step 6: D-Glyceraldehyde 3-phosphate <=> 3-Phospho-D-glyceroyl phosphate. D-Glyceraldehyde 3-phosphate + Orthophosphate + NAD+ <=> 3-Phospho-D-glyceroyl phosphate + NADH + H+ (R01061, EC 1.2.1.12). Catalysed by glyceraldehyde 3-phosphate dehydrogenase (phosphorylating): Dvul_1088, Dvul_2386.
Step 7: 3-Phospho-D-glyceroyl phosphate <=> 3-Phospho-D-glycerate. ATP + 3-Phospho-D-glycerate <=> ADP + 3-Phospho-D-glyceroyl phosphate (R01512, EC 2.7.2.3). Catalysed by phosphoglycerate kinase: Dvul_0716.
Step 8: 3-Phospho-D-glycerate <=> 2-Phospho-D-glycerate. 2-Phospho-D-glycerate <=> 3-Phospho-D-glycerate (R01518, EC 5.4.2.11, 5.4.2.12). Catalysed by 2,3-bisphosphoglycerate-dependent phosphoglycerate mutase: Dvul_0432; 2,3-bisphosphoglycerate-independent phosphoglycerate mutase: Dvul_1516; 2,3-bisphosphoglycerate-independent phosphoglycerate mutase: Dvul_2095.
Step 9: 2-Phospho-D-glycerate <=> Phosphoenolpyruvate. 2-Phospho-D-glycerate <=> Phosphoenolpyruvate + H2O (R00658, EC 4.2.1.11). Catalysed by enolase 1/2/3: Dvul_2659.
Step 10: Phosphoenolpyruvate => Pyruvate. ATP + Pyruvate <=> ADP + Phosphoenolpyruvate (R00200, EC 2.7.1.40). Catalysed by pyruvate kinase: Dvul_0731.

Further reactions:
- D-Fructose 1,6-bisphosphate => D-Fructose 6-phosphate. D-Fructose 1,6-bisphosphate + H2O <=> D-Fructose 6-phosphate + Orthophosphate (R00762, EC 3.1.3.11). Catalysed by fructose-1,6-bisphosphatase II: Dvul_1592; fructose-1,6-bisphosphatase I: Dvul_1321.
- Pyruvate <=> Acetyl-CoA. 2 Reduced ferredoxin + Acetyl-CoA + CO2 + 2 H+ <=> 2 Oxidized ferredoxin + Pyruvate + CoA (R01196, EC 1.2.7.1, 1.2.7.11). Catalysed by 2-oxoglutarate/2-oxoacid ferredoxin oxidoreductase subunit alpha: Dvul_0045, Dvul_1223, Dvul_1564; 2-oxoglutarate/2-oxoacid ferredoxin oxidoreductase subunit beta: Dvul_0046, Dvul_1222, Dvul_1563; pyruvate-ferredoxin/flavodoxin oxidoreductase: Dvul_0348.
- Enzyme N6-(dihydrolipoyl)lysine <=> Enzyme N6-(lipoyl)lysine. Enzyme N6-(dihydrolipoyl)lysine + NAD+ <=> Enzyme N6-(lipoyl)lysine + NADH + H+ (R07618, EC 1.8.1.4). Catalysed by dihydrolipoyl dehydrogenase: Dvul_1653.
- beta-D-Glucose => beta-D-Glucose 6-phosphate. ATP + beta-D-Glucose <=> ADP + beta-D-Glucose 6-phosphate (R01600, EC 2.7.1.2). Catalysed by glucokinase: Dvul_1958.
- alpha-D-Glucose 6-phosphate <=> beta-D-Glucose 6-phosphate (R02739, EC 5.3.1.9). Catalysed by glucose-6-phosphate isomerase: Dvul_0166.
- alpha-D-Glucose 6-phosphate <=> beta-D-Fructose 6-phosphate (R02740, EC 5.3.1.9). Catalysed by glucose-6-phosphate isomerase: Dvul_0166.
- Pyruvate <=> Phosphoenolpyruvate. ATP + Pyruvate + H2O <=> AMP + Phosphoenolpyruvate + Orthophosphate (R00199, EC 2.7.9.2). Catalysed by pyruvate, water dikinase: Dvul_0151, Dvul_0174, Dvul_0567, Dvul_1329, Dvul_2731, Dvul_2815.
- Acetate => Acetyl-CoA. ATP + Acetate + CoA <=> AMP + Diphosphate + Acetyl-CoA (R00235, EC 6.2.1.1). Catalysed by acetyl-CoA synthetase: Dvul_0401, Dvul_0993, Dvul_2222.
- (S)-Lactate <=> Pyruvate. (S)-Lactate + NAD+ <=> Pyruvate + NADH + H+ (R00703, EC 1.1.1.27). Catalysed by L-lactate dehydrogenase: Dvul_2352.
- Ethanol <=> Acetaldehyde. Ethanol + NAD+ <=> Acetaldehyde + NADH + H+ (R00754, EC 1.1.1.1). Catalysed by alcohol dehydrogenase: Dvul_0825.
- D-Glucose 1-phosphate <=> alpha-D-Glucose 6-phosphate (R00959, EC 5.4.2.2). Catalysed by phosphoglucomutase: Dvul_1648; phosphomannomutase / phosphoglucomutase: Dvul_2278.

Other genes on the map:
- Dvul_0460: iron-containing alcohol dehydrogenase
- Dvul_0480: iron-containing alcohol dehydrogenase
- Dvul_0834: iron-containing alcohol dehydrogenase

Modules complete in this genome:
- Glycolysis, core module involving three-carbon compounds (M00002)
- Glycolysis (Embden-Meyerhof pathway), glucose => pyruvate (M00001)
- Pyruvate oxidation, pyruvate => acetyl-CoA (M00307)
